Human_S_4_DEF (opencobra/cobratoolbox): Keratan sulfate degradation
Organism: Homo sapiens
75 reactions.

1. Alpha-fucosidase, extracellular (FUCASE2e)
   H2O + Keratan sulfate I => fuc-L(e) + Keratan sulfate I, degradation product 1  (extracellular space)

2. Alpha-fucosidase, lysosomal (FUCASE2ly)
   H2O + Keratan sulfate I => fuc-L(l) + Keratan sulfate I, degradation product 1  (lysosome)

3. Glycosylasparaginase, lysosomal (GASNASE3ly)
   H2O + Keratan sulfate I, degradation product 1 => Asn-X-Ser/Thr(l) + Keratan sulfate I, degradation product 2  (lysosome)

4. Endo-beta-N-acetylglucosaminidase, lysosomal (ENGASE3ly)
   H2O + Keratan sulfate I, degradation product 2 => N-Acetyl-D-glucosamine + Keratan sulfate I, degradation product 3  (lysosome)

5. Sialidase, lysosomal (SIAASE2ly)
   H2O + Keratan sulfate I, degradation product 3 => N-Acetylneuraminate + Keratan sulfate I, degradation product 4  (lysosome)

6. Galactose-6-sulfate sulfatase, lysosomal (S6TASE10ly)
   H2O + Keratan sulfate I, degradation product 4 <=> H+ + Keratan sulfate I, degradation product 5 + Sulfate  (lysosome)

7. Beta-galactosidase, lysosomal (GALASE3ly)
   2 H2O + Keratan sulfate I, degradation product 5 => 2 D-Galactose + Keratan sulfate I, degradation product 6  (lysosome)

8. Beta-N-acetylhexosaminidase A, lysosomal (NACHEXA9ly)
   3 H2O + Keratan sulfate I, degradation product 6 => 2 N-Acetyl-D-glucosamine + H+ + Keratan sulfate I, degradation product 8 + Sulfate  (lysosome)

9. Beta-galactosidase, lysosomal (GALASE4ly)
   H2O + Keratan sulfate I, degradation product 8 => D-Galactose + Keratan sulfate I, degradation product 9  (lysosome)

10. Beta-N-acetylhexosaminidase A, lysosomal (NACHEXA10ly)
   2 H2O + Keratan sulfate I, degradation product 9 => N-Acetyl-D-glucosamine + H+ + Keratan sulfate I, degradation product 11 + Sulfate  (lysosome)

11. Beta-galactosidase, lysosomal (GALASE5ly)
   H2O + Keratan sulfate I, degradation product 11 => D-Galactose + Keratan sulfate I, degradation product 12  (lysosome)

12. Beta-N-acetylhexosaminidase A, lysosomal (NACHEXA11ly)
   2 H2O + Keratan sulfate I, degradation product 12 => N-Acetyl-D-glucosamine + H+ + Keratan sulfate I, degradation product 14 + Sulfate  (lysosome)

13. Beta-galactosidase, lysosomal (GALASE6ly)
   H2O + Keratan sulfate I, degradation product 14 => D-Galactose + Keratan sulfate I, degradation product 15  (lysosome)

14. Beta-N-acetylhexosaminidase A, lysosomal (NACHEXA12ly)
   2 H2O + Keratan sulfate I, degradation product 15 => N-Acetyl-D-glucosamine + H+ + Keratan sulfate I, degradation product 17 + Sulfate  (lysosome)

15. Beta-galactosidase, lysosomal (GALASE7ly)
   H2O + Keratan sulfate I, degradation product 17 => D-Galactose + Keratan sulfate I, degradation product 18  (lysosome)

16. Beta-N-acetylhexosaminidase A, lysosomal (NACHEXA13ly)
   2 H2O + Keratan sulfate I, degradation product 18 => N-Acetyl-D-glucosamine + H+ + Keratan sulfate I, degradation product 20 + Sulfate  (lysosome)

17. Beta-galactosidase, lysosomal (GALASE8ly)
   H2O + Keratan sulfate I, degradation product 20 => D-Galactose + Keratan sulfate I, degradation product 21  (lysosome)

18. Beta-N-acetylhexosaminidase A, lysosomal (NACHEXA14ly)
   2 H2O + Keratan sulfate I, degradation product 21 => N-Acetyl-D-glucosamine + H+ + Keratan sulfate I, degradation product 23 + Sulfate  (lysosome)

19. Beta-galactosidase, lysosomal (GALASE9ly)
   H2O + Keratan sulfate I, degradation product 23 => D-Galactose + Keratan sulfate I, degradation product 24  (lysosome)

20. Beta-N-acetylhexosaminidase A, lysosomal (NACHEXA15ly)
   2 H2O + Keratan sulfate I, degradation product 24 => N-Acetyl-D-glucosamine + H+ + Keratan sulfate I, degradation product 26 + Sulfate  (lysosome)

21. Beta-galactosidase, lysosomal (GALASE10ly)
   H2O + Keratan sulfate I, degradation product 26 => D-Galactose + Keratan sulfate I, degradation product 27  (lysosome)

22. Beta-N-acetylhexosaminidase A, lysosomal (NACHEXA16ly)
   2 H2O + Keratan sulfate I, degradation product 27 => N-Acetyl-D-glucosamine + H+ + Keratan sulfate I, degradation product 29 + Sulfate  (lysosome)

23. Beta-galactosidase, lysosomal (GALASE11ly)
   H2O + Keratan sulfate I, degradation product 29 => D-Galactose + Keratan sulfate I, degradation product 30  (lysosome)

24. Beta-N-acetylhexosaminidase A, lysosomal (NACHEXA17ly)
   2 H2O + Keratan sulfate I, degradation product 30 => N-Acetyl-D-glucosamine + H+ + Keratan sulfate I, degradation product 32 + Sulfate  (lysosome)

25. Beta-galactosidase, lysosomal (GALASE12ly)
   H2O + Keratan sulfate I, degradation product 32 => D-Galactose + Keratan sulfate I, degradation product 33  (lysosome)

26. Beta-N-acetylhexosaminidase A, lysosomal (NACHEXA18ly)
   2 H2O + Keratan sulfate I, degradation product 33 => N-Acetyl-D-glucosamine + H+ + Keratan sulfate I, degradation product 35 + Sulfate  (lysosome)

27. Beta-galactosidase, lysosomal (GALASE13ly)
   H2O + Keratan sulfate I, degradation product 35 => D-Galactose + Keratan sulfate I, degradation product 36  (lysosome)

28. Beta-N-acetylhexosaminidase A, lysosomal (NACHEXA19ly)
   2 H2O + Keratan sulfate I, degradation product 36 => N-Acetyl-D-glucosamine + H+ + Keratan sulfate I, degradation product 38 + Sulfate  (lysosome)

29. Beta-galactosidase, lysosomal (GALASE14ly)
   H2O + Keratan sulfate I, degradation product 38 => D-Galactose + Keratan sulfate I, degradation product 39  (lysosome)

30. Beta-N-acetylhexosaminidase, lysosomal (NACHEX21ly)
   H2O + Keratan sulfate I, degradation product 39 => N-Acetyl-D-glucosamine + Keratan sulfate I, degradation product 40  (lysosome)

31. Beta-galactosidase, lysosomal (GALASE15ly)
   H2O + Keratan sulfate I, degradation product 40 => D-Galactose + Keratan sulfate I, degradation product 41  (lysosome)

32. Beta-N-acetylhexosaminidase, lysosomal (NACHEX22ly)
   H2O + Keratan sulfate I, degradation product 41 => N-Acetyl-D-glucosamine + (alpha-D-mannosyl)2-beta-D-mannosyl-N-acetylglucosamine  (lysosome)

33. N-acetylglucosamine-6-sulfatase, lysosomal (S6TASE11ly)
   H2O + Keratan sulfate I, degradation product 6 <=> H+ + Keratan sulfate I, degradation product 7 + Sulfate  (lysosome)

34. Beta-N-acetylhexosaminidase, lysosomal (NACHEX10ly)
   2 H2O + Keratan sulfate I, degradation product 7 => 2 N-Acetyl-D-glucosamine + Keratan sulfate I, degradation product 8  (lysosome)

35. N-acetylglucosamine-6-sulfatase, lysosomal (S6TASE12ly)
   H2O + Keratan sulfate I, degradation product 9 <=> H+ + Keratan sulfate I, degradation product 10 + Sulfate  (lysosome)

36. Beta-N-acetylhexosaminidase, lysosomal (NACHEX11ly)
   H2O + Keratan sulfate I, degradation product 10 => N-Acetyl-D-glucosamine + Keratan sulfate I, degradation product 11  (lysosome)

37. N-acetylglucosamine-6-sulfatase, lysosomal (S6TASE13ly)
   H2O + Keratan sulfate I, degradation product 12 <=> H+ + Keratan sulfate I, degradation product 13 + Sulfate  (lysosome)

38. Beta-N-acetylhexosaminidase, lysosomal (NACHEX12ly)
   H2O + Keratan sulfate I, degradation product 13 => N-Acetyl-D-glucosamine + Keratan sulfate I, degradation product 14  (lysosome)

39. N-acetylglucosamine-6-sulfatase, lysosomal (S6TASE14ly)
   H2O + Keratan sulfate I, degradation product 15 <=> H+ + Keratan sulfate I, degradation product 16 + Sulfate  (lysosome)

40. Beta-N-acetylhexosaminidase, lysosomal (NACHEX13ly)
   H2O + Keratan sulfate I, degradation product 16 => N-Acetyl-D-glucosamine + Keratan sulfate I, degradation product 17  (lysosome)

41. N-acetylglucosamine-6-sulfatase, lysosomal (S6TASE15ly)
   H2O + Keratan sulfate I, degradation product 18 <=> H+ + Keratan sulfate I, degradation product 19 + Sulfate  (lysosome)

42. Beta-N-acetylhexosaminidase, lysosomal (NACHEX14ly)
   H2O + Keratan sulfate I, degradation product 19 => N-Acetyl-D-glucosamine + Keratan sulfate I, degradation product 20  (lysosome)

43. N-acetylglucosamine-6-sulfatase, lysosomal (S6TASE16ly)
   H2O + Keratan sulfate I, degradation product 21 <=> H+ + Keratan sulfate I, degradation product 22 + Sulfate  (lysosome)

44. Beta-N-acetylhexosaminidase, lysosomal (NACHEX15ly)
   H2O + Keratan sulfate I, degradation product 22 => N-Acetyl-D-glucosamine + Keratan sulfate I, degradation product 23  (lysosome)

45. N-acetylglucosamine-6-sulfatase, lysosomal (S6TASE17ly)
   H2O + Keratan sulfate I, degradation product 24 <=> H+ + Keratan sulfate I, degradation product 25 + Sulfate  (lysosome)

46. Beta-N-acetylhexosaminidase, lysosomal (NACHEX16ly)
   H2O + Keratan sulfate I, degradation product 25 => N-Acetyl-D-glucosamine + Keratan sulfate I, degradation product 26  (lysosome)

47. N-acetylglucosamine-6-sulfatase, lysosomal (S6TASE18ly)
   H2O + Keratan sulfate I, degradation product 27 <=> H+ + Keratan sulfate I, degradation product 28 + Sulfate  (lysosome)

48. Beta-N-acetylhexosaminidase, lysosomal (NACHEX17ly)
   H2O + Keratan sulfate I, degradation product 28 => N-Acetyl-D-glucosamine + Keratan sulfate I, degradation product 29  (lysosome)

49. N-acetylglucosamine-6-sulfatase, lysosomal (S6TASE19ly)
   H2O + Keratan sulfate I, degradation product 30 <=> H+ + Keratan sulfate I, degradation product 31 + Sulfate  (lysosome)

50. Beta-N-acetylhexosaminidase, lysosomal (NACHEX18ly)
   H2O + Keratan sulfate I, degradation product 31 => N-Acetyl-D-glucosamine + Keratan sulfate I, degradation product 32  (lysosome)

51. N-acetylglucosamine-6-sulfatase, lysosomal (S6TASE20ly)
   H2O + Keratan sulfate I, degradation product 33 <=> H+ + Keratan sulfate I, degradation product 34 + Sulfate  (lysosome)

52. Beta-N-acetylhexosaminidase, lysosomal (NACHEX19ly)
   H2O + Keratan sulfate I, degradation product 34 => N-Acetyl-D-glucosamine + Keratan sulfate I, degradation product 35  (lysosome)

53. N-acetylglucosamine-6-sulfatase, lysosomal (S6TASE21ly)
   H2O + Keratan sulfate I, degradation product 36 <=> H+ + Keratan sulfate I, degradation product 37 + Sulfate  (lysosome)

54. Beta-N-acetylhexosaminidase, lysosomal (NACHEX20ly)
   H2O + Keratan sulfate I, degradation product 37 => N-Acetyl-D-glucosamine + Keratan sulfate I, degradation product 38  (lysosome)

55. Galactose-6-sulfate sulfatase, lysosomal (S6TASE22ly)
   H2O + Keratan sulfate II (core 2-linked), degradation product 1 <=> H+ + Keratan sulfate II (core 2-linked), degradation product 2 + Sulfate  (lysosome)

56. Beta-galactosidase, lysosomal (GALASE16ly)
   2 H2O + Keratan sulfate II (core 2-linked), degradation product 2 => 2 D-Galactose + Keratan sulfate II (core 2-linked), degradation product 3  (lysosome)

57. Beta-N-acetylhexosaminidase A, lysosomal (NACHEXA20ly)
   2 H2O + Keratan sulfate II (core 2-linked), degradation product 3 => N-Acetyl-D-glucosamine + H+ + Keratan sulfate II (core 2-linked), degradation product 5 + Sulfate  (lysosome)

58. Beta-galactosidase, lysosomal (GALASE17ly)
   H2O + Keratan sulfate II (core 2-linked), degradation product 5 => D-Galactose + Keratan sulfate II (core 2-linked), degradation product 6  (lysosome)

59. Beta-N-acetylhexosaminidase A, lysosomal (NACHEXA21ly)
   2 H2O + Keratan sulfate II (core 2-linked), degradation product 6 => N-Acetyl-D-glucosamine + H+ + Keratan sulfate II (core 2-linked), degradation product 8 + Sulfate  (lysosome)

60. Beta-galactosidase, lysosomal (GALASE18ly)
   H2O + Keratan sulfate II (core 2-linked), degradation product 8 => D-Galactose + Keratan sulfate II (core 2-linked), degradation product 9  (lysosome)

61. Beta-N-acetylhexosaminidase, lysosomal (NACHEX25ly)
   H2O + Keratan sulfate II (core 2-linked), degradation product 9 => N-Acetyl-D-glucosamine + F1alpha  (lysosome)

62. Beta-galactosidase, lysosomal (GALASE19ly)
   F1alpha + H2O => Core6 g + D-Galactose  (lysosome)

63. N-acetylglucosaminidase, lysosomal (NAGLCAly)
   Core6 g + H2O => Tn antigen g + N-Acetyl-D-glucosamine  (lysosome)

64. N-acetylgalactosaminidase, alpha- (NAGA2ly)
   Tn antigen g + H+ + UDP => Ser/Thr(l) + UDP-N-acetyl-D-galactosamine  (lysosome)

65. N-acetylglucosamine-6-sulfatase, lysosomal (S6TASE23ly)
   H2O + Keratan sulfate II (core 2-linked), degradation product 3 <=> H+ + Keratan sulfate II (core 2-linked), degradation product 4 + Sulfate  (lysosome)

66. Beta-N-acetylhexosaminidase, lysosomal (NACHEX23ly)
   H2O + Keratan sulfate II (core 2-linked), degradation product 4 => N-Acetyl-D-glucosamine + Keratan sulfate II (core 2-linked), degradation product 5  (lysosome)

67. N-acetylglucosamine-6-sulfatase, lysosomal (S6TASE24ly)
   H2O + Keratan sulfate II (core 2-linked), degradation product 6 <=> H+ + Keratan sulfate II (core 2-linked), degradation product 7 + Sulfate  (lysosome)

68. Beta-N-acetylhexosaminidase, lysosomal (NACHEX24ly)
   H2O + Keratan sulfate II (core 2-linked), degradation product 7 => N-Acetyl-D-glucosamine + Keratan sulfate II (core 2-linked), degradation product 8  (lysosome)

69. Galactose-6-sulfate sulfatase, lysosomal (S6TASE25ly)
   H2O + Keratan sulfate II (core 4-linked), degradation product 1 <=> H+ + Keratan sulfate II (core 4-linked), degradation product 2 + Sulfate  (lysosome)

70. Beta-galactosidase, lysosomal (GALASE20ly)
   2 H2O + Keratan sulfate II (core 4-linked), degradation product 2 => 2 D-Galactose + Keratan sulfate II (core 4-linked), degradation product 3  (lysosome)

71. Beta-N-acetylhexosaminidase A, lysosomal (NACHEXA22ly)
   3 H2O + Keratan sulfate II (core 4-linked), degradation product 3 => 2 N-Acetyl-D-glucosamine + H+ + Keratan sulfate II (core 2-linked), degradation product 5 + Sulfate  (lysosome)

72. N-acetylglucosamine-6-sulfatase, lysosomal (S6TASE26ly)
   H2O + Keratan sulfate II (core 4-linked), degradation product 3 <=> H+ + Keratan sulfate II (core 4-linked), degradation product 4 + Sulfate  (lysosome)

73. Beta-N-acetylhexosaminidase, lysosomal (NACHEX26ly)
   2 H2O + Keratan sulfate II (core 4-linked), degradation product 4 => 2 N-Acetyl-D-glucosamine + Keratan sulfate II (core 2-linked), degradation product 5  (lysosome)

74. Sialidase, lysosomal (SIAASE3ly)
   H2O + Keratan sulfate II (core 2-linked) => N-Acetylneuraminate + Keratan sulfate II (core 2-linked), degradation product 1  (lysosome)

75. Sialidase, lysosomal (SIAASE4ly)
   H2O + Keratan sulfate II (core 4-linked) => N-Acetylneuraminate + Keratan sulfate II (core 4-linked), degradation product 1  (lysosome)